382_genome (pavan-kumar-s/community_modelling): PWY-6151-GS
Organism: an organism or community that the file does not name
10 reactions and 5 genes.

1. S-Adenosyl-L-homocysteine homocysteinylribohydrolase, EC 3.2.2.9
   H2O + S-Adenosyl-homocysteine ⇌ Adenine + S-Ribosylhomocysteine  (cytosol)
   Genes: NODE_1_3469593_3468898

2. Methylthioadenosine methylthioribohydrolase, EC 3.2.2.9, 3.2.2.16
   H2O + 5-Methylthioadenosine ⇌ Adenine + 5-Methylthio-D-ribose  (cytosol)
   Genes: NODE_1_3469593_3468898

3. 5'-deoxyadenosine nuclosidase, EC 3.2.2.9
   H2O + 5'-Deoxyadenosine ⇌ Adenine + 5'-deoxyribose  (cytosol)
   Genes: NODE_1_3469593_3468898

4. 5'-deoxyadenosine nuclosidase, EC 3.2.2.9
   H2O + 5'-Deoxyadenosine ⇌ Adenine + 5-Deoxy-D-ribose  (cytosol)
   Genes: NODE_1_3469593_3468898

5. S-(5-deoxy-D-ribos-5-yl)-L-homocysteine homocysteine-lyase, EC 4.4.1.21, 3.13.1.2
   H2O + S-Ribosylhomocysteine ⇌ Homocysteine + D-Ribose  (cytosol)
   Genes: NODE_1_1298915_1298403

6. 5-Methyltetrahydropteroyltri-L-glutamate:L-homocysteine S-methyltransferase, EC 2.1.1.14
   Homocysteine + 5-Methyltetrahydropteroyltri-L-glutamate → L-Methionine + Tetrahydropteroyltri-L-glutamate  (cytosol)
   Genes: NODE_1_2573160_2575412

7. ATP:L-methionine S-adenosyltransferase, EC 2.5.1.6, 2.4.2.13
   H2O + ATP + L-Methionine → PPi + Phosphate + H+ + S-Adenosyl-L-methionine  (cytosol)
   Genes: NODE_1_1587865_1589010

8. 5-methyltetrahydropteroyltri-L-glutamate:L-selenohomocysteine Se-methyltransferase, EC 2.1.1.14
   5-Methyltetrahydropteroyltri-L-glutamate + Selenohomocysteine ⇌ Tetrahydropteroyltri-L-glutamate + Selenomethionine  (cytosol)
   Genes: NODE_1_2573160_2575412 or NODE_1_2810781_2814377

9. ATP:L-selenomethione S-adenosyltransferase, EC 2.5.1.6, 2.4.2.13
   H2O + ATP + Selenomethionine → PPi + Phosphate + H+ + Se-Adenosylselenomethionine  (cytosol)
   Genes: NODE_1_1587865_1589010

10. S-ribosylhomocysteine lyase, EC 4.4.1.21, 3.13.1.2
   S-Ribosylhomocysteine ⇌ Homocysteine + 4-5-dihydroxy-2-3-pentanedione  (cytosol)
   Genes: NODE_1_1298915_1298403